Phospholipid Biosynthesis CL(19:0cycw7/14:0/19:0cycw7/14:0) (SMP0121602, PW122910)

Organism: Pseudomonas aeruginosa
Category: Metabolite Pathway / Metabolic
Propagated by homology from SMP0001291

Summary
Phospholipids are membrane components in P. aeruginosa. All phospholipids contain sn-glycerol-3-phosphate esterified with fatty acids at the sn-1 and sn-2 positions. The reaction starts from a glycerone phosphate (dihydroxyacetone phosphate) produced in glycolysis. The glycerone phosphate is transformed into an sn-glycerol 3-phosphate (glycerol 3 phosphate) by NADPH-driven glycerol-3-phosphate dehydrogenase. sn-Glycerol 3-phosphate is transformed to a 1-acyl-sn-glycerol 3-phosphate (lysophosphatidic acid). This can be achieved by an sn-glycerol-3-phosphate acyltransferase that interacts either with a long-chain acyl-CoA or with an acyl-[acp]. The 1-acyl-sn-glycerol 3-phosphate is transformed into a 1,2-diacyl-sn-glycerol 3-phosphate (phosphatidic acid) through a 1-acylglycerol-3-phosphate O-acyltransferase. This compound is then converted into a CPD-diacylglycerol through a CTP phosphatidate cytididyltransferase. CPD-diacylglycerol can be transformed either into an L-1-phosphatidylserine or an L-1-phosphatidylglycerol-phosphate through a phosphatidylserine synthase or a phosphatidylglycerophosphate synthase, respectively. The L-1-phosphatidylserine transforms into L-1-phosphatidylethanolamine through a phosphatidylserine decarboxylase. On the other hand, L-1-phosphatidylglycerol-phosphate gets transformed into an L-1-phosphatidyl-glycerol through a phosphatidylglycerophosphatase. These 2 products combine to produce a cardiolipin and an ethanolamine. The L-1 phosphatidyl-glycerol can also interact with cardiolipin synthase resulting in a glycerol and a cardiolipin.

Proteins
Cardiolipin synthase A (clsA, B7V5T6); acyl-[acp]; Phosphatidylserine decarboxylase proenzyme (psd, A6VD70); Glycerol-3-phosphate acyltransferase (plsB, B7V2U0)

Metabolites
11,12-Methyleneoctadecanoyl-CoA; CDP-DG(19:0cycw7/14:0); CL(19:0cycw7/14:0/19:0cycw7/14:0); Carbon dioxide; Coenzyme A; Cytidine monophosphate; Cytidine triphosphate; Dihydroxyacetone phosphate; Ethanolamine; Glycerol; Glycerol 3-phosphate; Hydrogen Ion; L-Serine; LPA(19:0cycw7/0:0); NADP; NADPH; PA(19:0cycw7/14:0); PE(19:0cycw7/14:0); PG(19:0cycw7/14:0); PGP(19:0cycw7/14:0); PS(19:0cycw7/14:0); Phosphate; Pyrophosphate; Tetradecanoyl-CoA; Water; a holo-[acyl-carrier protein]

Steps
1. Dihydroxyacetone phosphate + Hydrogen Ion + NADPH => NADP + Glycerol 3-phosphate; catalyst: glycerol-3-phosphate dehydrogenase (aerobic); EC 1.1.1.94
2. acyl-[acp] + Glycerol 3-phosphate => a holo-[acyl-carrier protein] + LPA(19:0cycw7/0:0); catalyst: Glycerol-3-phosphate acyltransferase (plsB); EC 2.3.1.15
3. LPA(19:0cycw7/0:0) + acyl-[acp] => a holo-[acyl-carrier protein] + PA(19:0cycw7/14:0); EC 2.3.1.51
4. PA(19:0cycw7/14:0) + Cytidine triphosphate + Hydrogen Ion => CDP-DG(19:0cycw7/14:0) + Pyrophosphate
5. CDP-DG(19:0cycw7/14:0) + Glycerol 3-phosphate => Cytidine monophosphate + Hydrogen Ion + PGP(19:0cycw7/14:0); EC 2.7.8.5
6. Water + PGP(19:0cycw7/14:0) => PG(19:0cycw7/14:0) + Phosphate; catalyst: phosphatidylglycerophosphatase
7. 2 PG(19:0cycw7/14:0) => Glycerol + CL(19:0cycw7/14:0/19:0cycw7/14:0); catalyst: cardiolipin synthase (clsA); EC 2.7.8.-
8. L-Serine + CDP-DG(19:0cycw7/14:0) => Cytidine monophosphate + Hydrogen Ion + PS(19:0cycw7/14:0)
9. Hydrogen Ion + PS(19:0cycw7/14:0) => Carbon dioxide + PE(19:0cycw7/14:0); catalyst: Phosphatidylserine decarboxylase proenzyme (psd)
10. PG(19:0cycw7/14:0) + PE(19:0cycw7/14:0) => Ethanolamine + CL(19:0cycw7/14:0/19:0cycw7/14:0)
11. LPA(19:0cycw7/0:0) + Tetradecanoyl-CoA => Coenzyme A + PA(19:0cycw7/14:0)
12. 11,12-Methyleneoctadecanoyl-CoA + Glycerol 3-phosphate => Coenzyme A + LPA(19:0cycw7/0:0); catalyst: Glycerol-3-phosphate acyltransferase (plsB)

Linked pathways
Glycolysis and Pyruvate Dehydrogenase (SMP0000807) via Dihydroxyacetone phosphate

References
PMID 17038190, PMID 28767643, PMID 8654980, PMID 10984043, PMID 19047519